One subsystem of GCF_964243965.1 (pascalaldo/bigg_models_data), a genome-scale metabolic model of an organism or community that the file does not name: 3 reactions and 2 genes.
The model file names no subsystems; reactions are grouped by the subsystem or pathway that their identifiers have in BiGG, VMH, KEGG or MetaCyc, so a group may be only a fragment of its pathway.

- ATP + Bicarbonate + Pyruvate => ADP + H+ + Oxaloacetate + Phosphate in the cytosol. Pyruvate carboxylase (EC 6.4.1.1), encoded by CLOINNGCF_964243965_14725.
- Dihydrolipoamide + NAD+ => H+ + Lipoamide + NADH in the cytosol. Pyruvate dehydrogenase (dihydrolipoamide dehydrogenase) reversible (EC 1.8.1.4), encoded by CLOINNGCF_964243965_07325.
- 2-Oxoglutarate + H+ + Lipoamide <=> CO2 + S Succinyldihydrolipoamide in the cytosol. Oxoglutarate dehydrogenase (lipoamide) (EC 1.2.4.2), no gene assigned.

Subsystem: TCA cycle